SRR9222046.asm1 (Gibbons-Lab/2021_microbiome_course_data): Cofactor and Prosthetic Group Metabolism
Organism: an organism or community that the file does not name
23 reactions and 24 genes.
The model file names no subsystems; reactions are grouped by the subsystem or pathway that their identifiers have in BiGG, VMH, KEGG or MetaCyc, so a group may be only a fragment of its pathway.

- H2O + O-Phospho-4-hydroxy-L-threonine => 4-Hydroxy-L-threonine + Phosphate in the cytosol. 4-Hydroxy-L-threonine synthase, encoded by k141_2_67.
- 4-(cytidine 5'-diphospho)-2-C-methyl-D-erythritol + ATP => 2-phospho-4-(cytidine 5'-diphospho)-2-C-methyl-D-erythritol + ADP + H+ in the cytosol. 4-(cytidine 5'-diphospho)-2-C-methyl-D-erythritol kinase, no gene assigned.
- ATP + Dephospho-CoA => ADP + CoA + H+ in the cytosol. Dephospho-CoA kinase, encoded by k141_49_248.
- ATP + GTP => AMP + Guanosine 3'-diphosphate 5'-triphosphate + H+ in the cytosol. ATP:GTP 3'-diphosphotransferase (EC 2.7.6.5), encoded by k141_13_44 or k141_54_185.
- 4-Amino-5-hydroxymethyl-2-methylpyrimidine + ATP => 4-Amino-2-methyl-5-phosphomethylpyrimidine + ADP + H+ in the cytosol. Hydroxymethylpyrimidine kinase (ATP), encoded by k141_42_7.
- 6-hydroxymethyl dihydropterin + ATP => 6-hydroxymethyl-dihydropterin pyrophosphate + AMP + H+ in the cytosol. 6-hydroxymethyl-dihydropterin pyrophosphokinase, encoded by k141_2_7.
- ATP + H+ + Lipoate => Lipoyl-AMP + Diphosphate in the cytosol. Lipoate-ATP adenylate transferase, encoded by k141_18_149.
- ATP + R Mevalonate => R 5 Phosphomevalonate + ADP + H+ in the cytosol. Mevalonate kinase (atp), encoded by k141_49_184.
- ATP + NAD+ => ADP + NADP+ + H+ in the cytosol. NAD kinase, encoded by k141_13_43.
- H2O + NMN => Phosphate + N Ribosylnicotinamide in the cytosol. Nicotinamide ribonucleotide phosphohydrolase, encoded by k141_18_124 or k141_27_109.
- Phosphate + N Ribosylnicotinamide <=> Nicotinamide + Alpha-D-Ribose 1-phosphate + H+ in the cytosol. Purine-nucleoside phosphorylase, encoded by k141_37_44.
- Nicotinate D-ribonucleoside + Phosphate <=> Nicotinate + Alpha-D-Ribose 1-phosphate + H+ in the cytosol. Nucleotide phosphatase, encoded by k141_37_44.
- D-4'-Phosphopantothenate + CTP + L-Cysteine => N-((R)-4-Phosphopantothenoyl)-L-cysteine + CMP + Diphosphate + H+ in the cytosol. Phosphopantothenate-cysteine ligase, encoded by k141_18_10.
- ATP + Riboflavin C17H20N4O6 => ADP + FMN C17H19N4O9P + H+ in the cytosol. Riboflavin kinase, encoded by k141_18_136.
- ATP + FMN C17H19N4O9P + H+ => FAD + Diphosphate in the cytosol. FMN adenylyltransferase, encoded by k141_18_136.
- Fe2+ + Staphyloferrin A <=> Iron bound extracellular staphyloferrin A in the extracellular space. Staphyloferrin A Mediated Iron Acquisition, encoded by k141_49_308.
- Fe2+ + Staphyloferrin B <=> Iron bound extracellular staphyloferrin B in the extracellular space. Staphyloferrin B Mediated Iron Acquisition, encoded by k141_49_308.
- 2 Superoxide anion + 2 H+ => Hydrogen peroxide + O2 in the cytosol. Superoxide dismutase, encoded by k141_49_383.
- Hydrogen peroxide + Reduced thioredoxin => 2 H2O + Oxidized thioredoxin in the cytosol. Hydrogen peroxide reductase (thioredoxin) (EC 1.11.1.15, 1.11.1.16), encoded by k141_12_36 or k141_21_42 or k141_23_5 or (k141_12_36 and k141_12_37) or (k141_21_42 and k141_23_5) or (k141_12_36 and k141_12_37 and k141_23_5).
- ATP + L-Cysteine + 1-deoxy-D-xylulose 5-phosphate + L-Tyrosine => 4-Hydroxy-benzyl alcohol + 4-Methyl-5-(2-phosphoethyl)-thiazole + L-Alanine + AMP + CO2 + H2O + Diphosphate + H+ in the cytosol. Thiazole phosphate synthesis, encoded by k141_13_47 or k141_49_30.
- ATP + Thiamin => AMP + Thiamine diphosphate + H+ in the cytosol. Thiamine diphosphokinase, encoded by k141_27_4.
- N-Lipoyl gcvh-L protein + NAD+ => N-Lipoyl ADP-ribose gcvh-L protein + Nicotinamide in the cytosol. GcvH-L complex ADP ribosylation, no gene assigned.
- N-Lipoyl ADP-ribose gcvh-L protein + H2O => ADPribose + N-Lipoyl gcvh-L protein + H+ in the cytosol. GcvH-L complex reverse ADP ribosylation, encoded by k141_23_6.

Genes: k141_2_67, k141_49_248, k141_18_136, k141_23_6, k141_13_44, k141_54_185, k141_42_7, k141_2_7, k141_18_149, k141_49_184, k141_13_43, k141_18_124, k141_27_109, k141_37_44, k141_18_10, k141_49_308, k141_49_383, k141_12_36, k141_21_42, k141_23_5, k141_12_37, k141_13_47, k141_49_30, k141_27_4